One subsystem of KBase model GCF_000347635.1, a genome-scale metabolic model of Paraglaciecola psychrophila 170: 5 reactions and 11 genes.
The model file names no subsystems; reactions are grouped by the subsystem or pathway that their identifiers have in BiGG, VMH, KEGG or MetaCyc, so a group may be only a fragment of its pathway.

reaction | equation | compartment | EC | gene rule | PMID
3-Oxopropanoate:NAD+ oxidoreductase (decarboxylating, CoA-acetylating) | NAD + CoA + 3-Oxopropanoate <-> NADH + CO2 + Acetyl-CoA | cytosol | 1.2.1.18, 1.2.1.27 | C427_RS19585 and C427_RS03440 | -
3-Hydroxypropionyl-CoA hydro-lyase | 3-Hydroxypropanoyl-CoA <-> H2O + Acrylyl-CoA | cytosol | 4.2.1.116, 4.2.1.17 | C427_RS16620 and C427_RS01255 and C427_RS07790 and C427_RS07510 and C427_RS15820 and C427_RS01245 and C427_RS12480 | -
L-Alanine:3-oxopropanoate aminotransferase | L-Alanine + 3-Oxopropanoate -> Pyruvate + beta-Alanine | cytosol | 2.6.1.18 | - | -
3-aminopropanal:NAD+ oxidoreductase | NADH + 2 H+ + beta-Alanine <-> H2O + NAD + 3-Aminopropanal | cytosol | 1.2.1.-, 1.2.1.19, 1.2.1.3 | C427_RS13105 | -
(R)-Pantoate:beta-alanine ligase (AMP-forming) | ATP + beta-Alanine + Pantoate -> PPi + AMP + 2 H+ + PAN | cytosol | 6.3.2.1 | C427_RS02225 | -

Subsystem: beta-Alanine metabolism